Clostridium_butyricum_E4_str__BoNT_E_BL5262_SEED_model (marcelo-nd/bacarena_DF): Glycerophospholipid metabolism
Organism: Clostridium butyricum
9 reactions and 7 genes.
The model file names no subsystems; reactions are grouped by the subsystem or pathway that their identifiers have in BiGG, VMH, KEGG or MetaCyc, so a group may be only a fragment of its pathway.

- H2O + Glycerophosphocholine -> H+ + Glycerol-3-phosphate + Choline in the cytosol_0. sn-Glycero-3-phosphocholine glycerophosphohydrolase (EC 3.1.4.2, 3.1.4.46), encoded by fig|632245.3.peg.1954.
- NADP + Glycerol-3-phosphate <-> NADPH + H+ + Glycerone-phosphate in the cytosol_0. sn-Glycerol-3-phosphate:NADP+ 2-oxidoreductase (EC 1.1.1.94), encoded by fig|632245.3.peg.3132 or fig|632245.3.peg.3132.
- NAD + Glycerol-3-phosphate <-> NADH + H+ + Glycerone-phosphate in the cytosol_0. sn-Glycerol-3-phosphate:NAD+ 2-oxidoreductase (EC 1.1.1.8, 1.1.1.94), encoded by fig|632245.3.peg.3132 or fig|632245.3.peg.3132.
- Glycerone-phosphate + Acyl-CoA <-> CoA + Acylglycerone phosphate in the cytosol_0. Acyl-CoA:glycerone-phosphate O-acyltransferase (EC 2.3.1.42), encoded by fig|632245.3.peg.1706.
- FAD + H+ + Glycerol-3-phosphate <-> Glycerone-phosphate + FADH2 in the cytosol_0. sn-Glycerol-3-phosphate:(acceptor) 2-oxidoreductase (EC 1.1.5.3, 1.1.99.5), encoded by fig|632245.3.peg.1960 or fig|632245.3.peg.3977.
- CTP + Glycerol-3-phosphate -> PPi + CDPglycerol in the cytosol_0. CTP:sn-glycerol-3-phosphate cytidylyltransferase (EC 2.7.7.39), encoded by unknown gene.
- CTP + Phosphoethanolamine <-> PPi + CDPethanolamine in the cytosol_0. CTP:ethanolamine-phosphate cytidylyltransferase (EC 2.7.7.14), encoded by fig|632245.3.peg.1130.
- H2O + Glycerophosphoethanolamine -> H+ + Glycerol-3-phosphate + Aminoethanol in the cytosol_0. sn-Glycero-3-phosphoethanolamine glycerophosphohydrolase (EC 3.1.4.2, 3.1.4.46), encoded by fig|632245.3.peg.1954.
- Aminoethanol -> NH3 + Acetaldehyde in the cytosol_0. ethanolamine ammonia lyase acetaldehyde forming (EC 4.3.1.7), encoded by fig|632245.3.peg.3038.

Genes: fig|632245.3.peg.3038, fig|632245.3.peg.3132, fig|632245.3.peg.1954, fig|632245.3.peg.1130, fig|632245.3.peg.1706, fig|632245.3.peg.1960, fig|632245.3.peg.3977